One subsystem of bin16.mdl (vicru93/Community-scale-metabolic-modelling-in-AD), a genome-scale metabolic model of an organism or community that the file does not name: 16 reactions and 10 genes.
The model file names no subsystems; reactions are grouped by the subsystem or pathway that their identifiers have in BiGG, VMH, KEGG or MetaCyc, so a group may be only a fragment of its pathway.

1. dimethyallyl diphosphate:NADP+ oxidoreductase, EC 1.17.1.2
   NADPH + H+ + 1-Hydroxy-2-methyl-2-butenyl 4-diphosphate => H2O + NADP + DMAPP  (cytosol)
   Genes: bin16.fa_assembly.RAST.CDS.227 and bin16.fa_assembly.RAST.CDS.227_mRNA
   KEGG R07219; MetaNetX MNXR97525

2. Dimethylallyl-diphosphate:isopentenyl-diphosphate, EC 2.5.1.1
   Isopentenyldiphosphate + DMAPP => Geranyldiphosphate + PPi + H+  (cytosol)
   Rhea 22411; KEGG R01658; MetaNetX MNXR97512

3. Geranyl-diphosphate:isopentenyl-diphosphate geranyltrans-transferase, EC 2.5.1.10
   Isopentenyldiphosphate + Geranyldiphosphate => PPi + H+ + Farnesyldiphosphate  (cytosol)
   Rhea 19364; KEGG R02003; MetaNetX MNXR99634

4. trans,trans-Farnesyl-diphosphate:isopentenyl-diphosphate farnesyltranstransferase, EC 2.5.1.29
   Isopentenyldiphosphate + Farnesyldiphosphate => Geranylgeranyl diphosphate + PPi + H+  (cytosol)
   Rhea 17656, 17654; KEGG R02061; MetaNetX MNXR99650

5. geranylgeranyl-diphosphate:isopentenyl-diphosphate transferase (adding 2 isopentenyl units), EC 2.5.1.82
   2 Isopentenyldiphosphate + Geranylgeranyl diphosphate => 2 PPi + 2 H+ + all-trans-Hexaprenyl diphosphate  (cytosol)
   Rhea 27558; KEGG R09246; MetaNetX MNXR112683

6. 1-Deoxy-D-xylulose-5-phosphate isomeroreductase, EC 1.1.1.267
   NADP + 2-C-methyl-D-erythritol4-phosphate <=> NADPH + H+ + 1-deoxy-D-xylulose5-phosphate  (cytosol)
   Genes: bin16.fa_assembly.RAST.CDS.100 and bin16.fa_assembly.RAST.CDS.100_mRNA
   Rhea 13720; KEGG R05688; MetaNetX MNXR97830

7. 1-hydroxy-2-methyl-2-(E)-butenyl 4-diphosphate reductase (dmpp), EC 1.17.1.2
   NADH + H+ + 1-Hydroxy-2-methyl-2-butenyl 4-diphosphate => H2O + NAD + DMAPP  (cytosol)
   Genes: (bin16.fa_assembly.RAST.CDS.227 and bin16.fa_assembly.RAST.CDS.227_mRNA) or bin16.fa_assembly.RAST.CDS.227
   Rhea 24827, 24828; KEGG R08210; MetaNetX MNXR111778, MNXR97524

8. isopentenyl-diphosphate:NAD+ oxidoreductase, EC 1.17.1.2
   NADH + H+ + 1-Hydroxy-2-methyl-2-butenyl 4-diphosphate => H2O + NAD + Isopentenyldiphosphate  (cytosol)
   Genes: bin16.fa_assembly.RAST.CDS.227 and bin16.fa_assembly.RAST.CDS.227_mRNA
   Rhea 24490; KEGG R08209; MetaNetX MNXR100874

9. Isopentenyl-diphosphate delta3-delta2-isomerase, EC 5.3.3.2
   Isopentenyldiphosphate => DMAPP  (cytosol)
   Rhea 23287; KEGG R01123; MetaNetX MNXR100796

10. CTP: 2-C-Methyl-D-erythritol 4-phosphate cytidylyltransferase, EC 2.7.7.60
   CTP + 2-C-methyl-D-erythritol4-phosphate => PPi + 4--cytidine5-diphospho-2-C-methyl-D-erythritol  (cytosol)
   Genes: bin16.fa_assembly.RAST.CDS.116 and bin16.fa_assembly.RAST.CDS.116_mRNA
   Rhea 13432; KEGG R05633; MetaNetX MNXR96807

11. ATP:4-(Cytidine 5'-diphospho)-2-C-methyl-D-erythritol 2-phosphotransferase, EC 2.7.1.148
   ATP + 4--cytidine5-diphospho-2-C-methyl-D-erythritol => ADP + H+ + 2-phospho-4--cytidine5-diphospho-2-C-methyl-D-erythritol  (cytosol)
   Genes: bin16.fa_assembly.RAST.CDS.83_mRNA and bin16.fa_assembly.RAST.CDS.83
   Rhea 18438, 18440; KEGG R05634; MetaNetX MNXR96558

12. 2-Phospho-4-(cytidine 5'-diphospho)-2-C-methyl-D-erythritol CMP-lyase (cyclizing), EC 4.6.1.12
   2-phospho-4--cytidine5-diphospho-2-C-methyl-D-erythritol <=> CMP + 2-C-methyl-D-erythritol2-4-cyclodiphosphate  (cytosol)
   Genes: bin16.fa_assembly.RAST.CDS.912_mRNA and bin16.fa_assembly.RAST.CDS.912
   Rhea 23867, 23865; KEGG R05637; MetaNetX MNXR101424

13. isopentenyl-diphosphate:NAD(P)+ oxidoreductase, EC 1.17.1.2
   NADPH + H+ + 1-Hydroxy-2-methyl-2-butenyl 4-diphosphate => H2O + NADP + Isopentenyldiphosphate  (cytosol)
   Genes: (bin16.fa_assembly.RAST.CDS.227 and bin16.fa_assembly.RAST.CDS.227_mRNA) or bin16.fa_assembly.RAST.CDS.227
   Rhea 24491; KEGG R05884; MetaNetX MNXR109914, MNXR100810

14. (R)-Mevalonate:NADP+ oxidoreductase (CoA acylating), EC 1.1.1.34
   2 NADPH + 2 H+ + HMG-CoA => 2 NADP + CoA + Mevalonic acid  (cytosol)
   Rhea 15992; KEGG R02082; MetaNetX MNXR107304, MNXR141048

15. ATP:(R)-5-phosphomevalonate phosphotransferase, EC 2.7.4.2
   ATP + H+ + 5-phosphomevalonate => ADP + 5-diphosphomevalonate  (cytosol)
   Rhea 16344; KEGG R03245; MetaNetX MNXR103043

16. ATP:(R)-5-diphosphomevalonate carboxy-lyase (adding ATP; isopentenyl-diphosphate-forming), EC 4.1.1.33
   5-diphosphomevalonate + ATP => ADP + Phosphate + CO2 + Isopentenyldiphosphate  (cytosol)
   Rhea 23733, 23735; KEGG R01121; MetaNetX MNXR97776

Subsystem: Terpenoid backbone biosynthesis